One subsystem of Path2Models BMID000000142099, a genome-scale metabolic model of Ignavibacterium album (strain DSM 19864 / JCM 16511 / NBRC 101810 / Mat9-16): 1 reaction and 1 gene.
The model assigns no subsystems; reactions are grouped by the KEGG pathway of their KEGG reaction, so a group may be only a fragment of its pathway. Arrows are two-way because the pipeline did not curate directions.

1. R05247, EC 1.13.11.-, 1.14.12.-
   H(+) + NADH(2-) + dioxygen + p-cumate <=> cis-5,6-dihydroxy-4-isopropylcyclohexa-1,3-dienecarboxylate + NAD(+)  (intracellular)
   Genes: IALB_2268

Subsystem: Xylene degradation